A KEGG organism pathway
Organism: Clostridium beijerinckii ATCC 35702 (Prokaryotes > Bacteria > Clostridia > Clostridium)
Projected from a reference pathway through KEGG orthologs, so not all of it need apply to this organism.

[Reactions]
1-Hydroxymethylnaphthalene => 1-Naphthaldehyde. 1-Hydroxymethylnaphthalene + NAD+ <=> 1-Naphthaldehyde + NADH + H+ (R06917, EC 1.1.1.1). Catalysed by acetaldehyde dehydrogenase / alcohol dehydrogenase: Cbs_0305.
(2-Naphthyl)methanol => 2-Naphthaldehyde. (2-Naphthyl)methanol + NAD+ <=> 2-Naphthaldehyde + NADH + H+ (R06927, EC 1.1.1.1). Catalysed by acetaldehyde dehydrogenase / alcohol dehydrogenase: Cbs_0305.

Name of this pathway: Naphthalene degradation - Clostridium beijerinckii ATCC 35702
KEGG pathway cbz00626
Class: Metabolism > Xenobiotics biodegradation and metabolism
